Pathway: Bacterial invasion of epithelial cells - Salmonella enterica subsp. enterica serovar Heidelberg SL476
KEGG pathway seh05100
Organism: Salmonella enterica subsp. enterica serovar Heidelberg SL476 (Prokaryotes > Bacteria > Enterobacteria > Salmonella)
Genes are placed on KEGG's reference pathway by orthology. The organism may not use every step.
Class: Human Diseases > Infectious disease: bacterial

## Genes
* SeHA_C2774: Aec1 [K13735]
* SeHA_C3075: cell invasion protein SipB [K13285]
* SeHA_C3140: Sop effector protein SopD [K13739]
* SeHA_C3072: cell invasion protein SipA [K13284]
* SeHA_C1163: guanine nucleotide exchange factor SopE [K13741]
* SeHA_C2059: guanine nucleotide exchange factor SopE [K13741]
* SeHA_C1201: inositol phosphate phosphatase SopB [K13085; EC 3.1.3.78]
